Cardiolipin Biosynthesis CL(16:1(9Z)/18:0/18:3(9Z,12Z,15Z)/20:4(5Z,8Z,11Z,14Z)) (SMP0098798, PW099821)

Organism: Drosophila melanogaster
Category: Metabolic

Description:
Cardiolipin (CL) is an important component of the inner mitochondrial membrane where it constitutes about 20% of the total lipid composition. It is essential for the optimal function of numerous enzymes that are involved in mitochondrial energy metabolism (Wikipedia). Cardiolipin biosynthesis occurs mainly in the mitochondria, but there also exists an alternative synthesis route for CDP-diacylglycerol that takes place in the endoplasmic reticulum. This second route may supplement this pathway. All membrane-localized enzymes are coloured dark green in the image. First, dihydroxyacetone phosphate (or glycerone phosphate) from glycolysis is used by the cytosolic enzyme glycerol-3-phosphate dehydrogenase [NAD(+)] to synthesize sn-glycerol 3-phosphate. Second, the mitochondrial outer membrane enzyme glycerol-3-phosphate acyltransferase esterifies an acyl-group to the sn-1 position of sn-glycerol 3-phosphate to form 1-acyl-sn-glycerol 3-phosphate (lysophosphatidic acid or LPA). Third, the enzyme 1-acyl-sn-glycerol-3-phosphate acyltransferase converts LPA into phosphatidic acid (PA or 1,2-diacyl-sn-glycerol 3-phosphate) by esterifying an acyl-group to the sn-2 position of the glycerol backbone. PA is then transferred to the inner mitochondrial membrane to continue cardiolipin synthesis. Fourth, magnesium-dependent phosphatidate cytidylyltransferase catalyzes the conversion of PA into CDP-diacylglycerol. Fifth, CDP-diacylglycerol--glycerol-3-phosphate 3-phosphatidyltransferase synthesizes phosphatidylglycerophosphate (PGP). Sixth, phosphatidylglycerophosphatase and protein-tyrosine phosphatase dephosphorylates PGP to form phosphatidylglycerol (PG). Last, cardiolipin synthase catalyzes the synthesis of cardiolipin by transferring a phosphatidyl group from a second CDP-diacylglycerol to PG. It requires a divalent metal cation cofactor.

Reactions and transport:
1. NADH + Dihydroxyacetone phosphate + Hydrogen Ion => NAD + Glycerol 3-phosphate; catalyst: Glycerol-3-phosphate dehydrogenase [NAD(+)], cytoplasmic (Gpdh)
2. Palmitoleyl-CoA + Glycerol 3-phosphate => Coenzyme A + LPA(16:1(9Z)/0:0); catalyst: BcDNA.GH07066 (mino)
3. Stearoyl-CoA + LPA(16:1(9Z)/0:0) => Coenzyme A + PA(16:1(9Z)/18:0); catalyst: 1-acyl-sn-glycerol-3-phosphate acyltransferase (Agpat1)
4. Transport: PA(16:1(9Z)/18:0) [Mitochondrial Outer Membrane] => PA(16:1(9Z)/18:0) [Mitochondrial Inner Membrane]
5. PA(16:1(9Z)/18:0) + Cytidine triphosphate => Pyrophosphate + CDP-DG(16:1(9Z)/18:0); catalyst: Phosphatidate cytidylyltransferase (CdsA-RA); EC 2.7.7.41
6. CDP-DG(16:1(9Z)/18:0) + Glycerol 3-phosphate => PGP(16:1(9Z)/18:0) + Cytidine monophosphate; catalyst: CDP-diacylglycerol--glycerol-3-phosphate 3-phosphatidyltransferase (PL D); EC 2.7.8.5
7. PGP(16:1(9Z)/18:0) + Water => PG(16:1(9Z)/18:0) + Phosphate; catalyst: Phosphatidylglycerophosphatase and protein-tyrosine phosphatase 1 (PTPMT1)
8. CDP-DG(18:3(9Z,12Z,15Z)/20:4(5Z,8Z,11Z,14Z)) + PG(16:1(9Z)/18:0) => Cytidine monophosphate + CL(16:1(9Z)/18:0/18:3(9Z,12Z,15Z)/20:4(5Z,8Z,11Z,14Z)); catalyst: Probable cardiolipin synthase (CMP-forming) (CLS)

Linked pathways:
Glycolysis via Dihydroxyacetone phosphate

Proteins:
Phosphatidate cytidylyltransferase (CdsA-RA, B6IDT4); BcDNA.GH07066 (mino, Q9Y137); 1-acyl-sn-glycerol-3-phosphate acyltransferase (Agpat1, Q9VYJ4); Glycerol-3-phosphate dehydrogenase [NAD(+)], cytoplasmic (Gpdh, Q9VML0); CDP-diacylglycerol--glycerol-3-phosphate 3-phosphatidyltransferase (PL D, Q9VE36); Phosphatidylglycerophosphatase and protein-tyrosine phosphatase 1 (PTPMT1, Q9VCI6); Probable cardiolipin synthase (CMP-forming) (CLS, Q9VBN4)

Metabolites:
CDP-DG(16:1(9Z)/18:0); CDP-DG(18:3(9Z,12Z,15Z)/20:4(5Z,8Z,11Z,14Z)); CL(16:1(9Z)/18:0/18:3(9Z,12Z,15Z)/20:4(5Z,8Z,11Z,14Z)); Coenzyme A; Cytidine monophosphate; Cytidine triphosphate; Dihydroxyacetone phosphate; Glycerol 3-phosphate; Hydrogen Ion; LPA(16:1(9Z)/0:0); NAD; NADH; PA(16:1(9Z)/18:0); PG(16:1(9Z)/18:0); PGP(16:1(9Z)/18:0); Palmitoleyl-CoA; Phosphate; Pyrophosphate; Stearoyl-CoA; Water